AGORA 1.03 Bacteroides finegoldii DSM 17565: genome-scale metabolic model of Bacteroides finegoldii DSM 17565
AGORA reconstructs the metabolism of human gut microbes semi-automatically (Magnusdottir et al. 2017, PMID 27893703).

The model has 1111 reactions, 1000 metabolites and 718 genes. Metabolites by compartment: cytosol 888, extracellular space 112.

Subsystems (reactions, genes):
- Exchange/demand reaction: 126, 107
- Fatty acid synthesis: 117, 12
- Transport, extracellular: 109, 66
- Glycerophospholipid metabolism: 95, 16
- Nucleotide interconversion: 63, 34
- Cell wall biosynthesis: 30, 20
- Lipopolysaccharide biosynthesis: 30, 10
- Valine, leucine, and isoleucine metabolism: 27, 12
- Glycolysis/gluconeogenesis: 26, 33
- Folate metabolism: 23, 19
- Arginine and proline metabolism: 19, 18
- Glycine, serine, alanine, and threonine metabolism: 19, 23
- Citric acid cycle: 18, 16
- Peptide metabolism: 18, 4
- Pentose phosphate pathway: 18, 18
- Biotin metabolism: 17, 9
- Aminosugar metabolism: 15, 27
- Starch and sucrose metabolism: 15, 29
- Pyrimidine synthesis: 15, 18
- NAD metabolism: 15, 12
- Vitamin B6 metabolism: 14, 8
- Pentose and glucuronate interconversions: 14, 16
- Methionine and cysteine metabolism: 14, 13
- Fructose and mannose metabolism: 14, 15
- Pyruvate metabolism: 13, 13
- Vitamin B2 metabolism: 13, 12
- Purine synthesis: 12, 12
- Purine catabolism: 11, 8
- Histidine metabolism: 11, 10
- Phenylalanine metabolism: 11, 10
- CoA synthesis: 10, 8
- Reactions with no subsystem: 10, 25
- Terpenoid backbone biosynthesis: 10, 8
- Alanine and aspartate metabolism: 9, 19
- Ubiquinone and other terpenoid-quinone biosynthesis: 9, 8
- Tryptophan metabolism: 9, 8
- Pyrimidine catabolism: 9, 7
- Lysine metabolism: 8, 6
- Thiamine metabolism: 8, 11
- Glutamate metabolism: 8, 10
- Bile acid metabolism: 7, 2
- Plant polysaccharide degradation: 6, 5
- Urea cycle: 5, 4
- Galactose metabolism: 5, 20
- Propanoate metabolism: 5, 6
- Nucleotide salvage pathway: 4, 3
- Tyrosine metabolism: 4, 2
- Inositol phosphate metabolism: 4, 2
- Fatty acid oxidation: 3, 6
- Butanoate metabolism: 3, 3
- Vitamin B12 metabolism: 3, 1
- Unassigned: 3, 5
- Others: 3, 2
- Miscellaneous: 2, 1
- Cholesterol metabolism: 2, 2
- Nucleotide sugar metabolism: 2, 2
- Glyoxylate and dicarboxylate metabolism: 2, 4
- Sulfur metabolism: 2, 3
- ROS detoxification: 2, 4
- Aminobenzoate degradation: 1, 4
- Tropane, piperidine and pyridine alkaloid biosynthesis: 1, 0
- Phosphonate and phosphinate metabolism: 1, 1
- Methane metabolism: 1, 0
- Glutathione metabolism: 1, 4
- beta-Alanine metabolism: 1, 1
- Nitrogen metabolism: 1, 0
- Benzoate degradation: 1, 1
- tRNA Charging: 1, 1
- Tetrahydrobiopterin metabolism: 1, 1
- Squalene and cholesterol synthesis: 1, 1
- Aminophosphonate metabolism: 1, 1

Biomass reaction biomass536: 0.0078094 acyl carrier protein + 0.029088 Peptidoglycan polymer (n subunits) + 0.50006 L-alanine + 0.0078094 S-Adenosyl-L-methionine + 0.28827 L-argininium(1+) + 0.23468 L-asparagine + 0.23468 L-aspartate(1-) + 40.1701 ATP + 0.0078094 calcium(2+) + 0.0078094 Chloride + 0.0078094 Coenzyme A + 0.0078094 Co2+ + 0.029088 core oligosaccharide lipid A + 0.12988 CTP + 0.0078094 Cu2+ + 0.08898 L-cysteine + 0.011747 dATP + 0.011747 dCTP + 0.011747 dGTP + DNA replication + 0.011747 dTTP + 0.0078094 Flavin adenine dinucleotide oxidized + 0.0078094 Fe2+ + 0.0078094 Fe3+ + 0.25601 L-glutamine + 0.25601 L-glutamate(1-) + 0.5958 Glycine + 0.2091 GTP + 34.7965 Water + 0.092623 L-histidine + 0.28255 L-isoleucine + 0.0078094 potassium + 0.43866 L-leucine + 0.33355 L-lysinium(1+) + 0.14934 L-methionine + 0.0078094 magnesium + 0.0078094 Mn2+ + 0.0078094 Nicotinamide adenine dinucleotide + 0.0078094 Nicotinamide adenine dinucleotide phosphate + 0.18056 L-phenylalanine + 0.21543 L-proline + Protein biosynthesis + 0.0078094 Pyridoxal 5-phosphate + 0.0078094 Riboflavin + RNA transcription + 0.2097 L-serine + 0.0078094 sulfate + 0.24665 L-threonine + 0.055157 L-tryptophan + 0.13425 L-tyrosine + 0.029088 Undecaprenyl diphosphate + 0.14027 UTP + 0.4116 L-valine + 0.0078094 Zinc => 0.029088 Peptidoglycan polymer (n-1 subunits) + 40 ADP + 0.0078094 apoprotein + Produced biomass + 40 proton + 39.9922 hydrogenphosphate + 0.6024 Diphosphate